Lactobacillus plantarum strain B21 (Tjmoutinho/Lactobacillus): Glycerolipid metabolism
Organism: Lactiplantibacillus plantarum
3 reactions and 9 genes.
The model file names no subsystems; reactions are grouped by the subsystem or pathway that their identifiers have in BiGG, VMH, KEGG or MetaCyc, so a group may be only a fragment of its pathway.

- ATP + Glycerol <=> ADP + H+ + Glycerol-3-phosphate in the cytosol. ATP:glycerol 3-phosphotransferase (EC 2.7.1.30), encoded by 1590_._144_._peg_._341 or 1590_._144_._peg_._702.
- NAD + Glycerol <=> NADH + H+ + D-Glyceraldehyde in the cytosol. Glycerol:NAD+ oxidoreductase (EC 1.1.1.-, 1.1.1.1, 1.1.1.21), encoded by 1590_._144_._peg_._1430 or 1590_._144_._peg_._2505 or 1590_._144_._peg_._2651 or 1590_._144_._peg_._2734 or 1590_._144_._peg_._299 or 1590_._144_._peg_._3158.
- NAD + 1,3-Propanediol <=> NADH + H+ + 3-Hydroxypropanal in the cytosol. propane-1,3-diol:NAD+ 1-oxidoreductase (EC 1.1.1.202), encoded by 1590_._144_._peg_._2650 or 1590_._144_._peg_._2650.